AGORA2 Escherichia coli ETEC H10407: genome-scale metabolic model of Escherichia coli ETEC H10407 (version 2.01)
AGORA2 reconstructs the metabolism of human-associated microbes: drafts from KBase/ModelSEED refined with the DEMETER pipeline (Heinken et al. 2023, PMID 36658342).

The model has 3607 reactions, 3127 metabolites and 1363 genes. Metabolites by compartment: cytosol 1995, extracellular space 566, periplasm 566.

Subsystems (reactions, genes):
- Transport, periplasmatic: 1168, 0
- Exchange/demand reaction: 586, 114
- Glycerophospholipid metabolism: 204, 72
- Drug metabolism: 185, 4
- Fatty acid synthesis: 125, 13
- Nucleotide interconversion: 87, 74
- Arginine and proline metabolism: 42, 61
- Reactions with no subsystem: 40, 18
- Cell wall biosynthesis: 39, 36
- Glycolysis/gluconeogenesis: 38, 67
- Xenobiotics metabolism: 36, 40
- Phenylalanine metabolism: 34, 39
- Pyruvate metabolism: 34, 67
- Valine, leucine, and isoleucine metabolism: 32, 40
- Lipopolysaccharide biosynthesis: 31, 29
- Methionine and cysteine metabolism: 30, 37
- Pentose and glucuronate interconversions: 29, 48
- Pentose phosphate pathway: 29, 40
- Folate metabolism: 29, 32
- Ubiquinone and other terpenoid-quinone biosynthesis: 28, 17
- Fructose and mannose metabolism: 28, 51
- Starch and sucrose metabolism: 27, 34
- Citric acid cycle: 24, 37
- Flavonoid, isoflavonoid, and polyphenol metabolism: 23, 20
- Pyrimidine synthesis: 23, 22
- NAD metabolism: 22, 28
- Glyoxylate and dicarboxylate metabolism: 21, 42
- Lysine metabolism: 21, 23
- Glycine, serine, alanine, and threonine metabolism: 21, 37
- Fatty acid oxidation: 21, 22
- Vitamin B12 metabolism: 21, 15
- Terpenoid backbone biosynthesis: 20, 16
- Biotin metabolism: 19, 13
- Tryptophan metabolism: 18, 27
- Aminosugar metabolism: 18, 30
- Peptide metabolism: 18, 10
- Propanoate metabolism: 17, 32
- Purine catabolism: 17, 25
- Pyrimidine catabolism: 16, 19
- Histidine metabolism: 16, 17
- Vitamin B6 metabolism: 15, 19
- Miscellaneous: 15, 28
- Thiamine metabolism: 15, 23
- Vitamin B2 metabolism: 15, 18
- CoA synthesis: 13, 11
- Sulfur metabolism: 13, 22
- Purine synthesis: 13, 15
- Sphingolipid metabolism: 13, 8
- Inositol phosphate metabolism: 13, 11
- Glutathione metabolism: 12, 24
- Glutamate metabolism: 12, 21
- Alanine and aspartate metabolism: 12, 17
- Galactose metabolism: 12, 19
- Tyrosine metabolism: 11, 20
- Butanoate metabolism: 9, 10
- Heme synthesis: 9, 11
- Beta-alanine metabolism: 8, 16
- Urea cycle: 8, 19
- Plant polysaccharide degradation: 7, 7
- N-glycan degradation: 7, 7
- Nitrogen metabolism: 7, 6
- Ascorbate and aldarate metabolism: 6, 10
- Bile acid metabolism: 6, 2
- Nucleotide sugar metabolism: 6, 11
- Others: 6, 8
- Vitamin A metabolism: 6, 13
- O-glycan degradation: 5, 2
- Unassigned: 5, 8
- Aminobenzoate degradation: 4, 5
- Nucleotide salvage pathway: 4, 6
- Phenylpropanoid biosynthesis: 4, 2
- Cholesterol metabolism: 4, 3
- Squalene and cholesterol synthesis: 4, 6
- Methane metabolism: 4, 4
- Geraniol degradation: 4, 8
- Fluorobenzoate degradation: 3, 1
- Benzoate degradation: 3, 2
- Tetrahydrobiopterin metabolism: 3, 2
- Primary amine metabolism: 3, 3
- Fatty acid biosynthesis: 3, 2
- ROS detoxification: 3, 9
- Zeatin biosynthesis: 2, 2
- Toluene degradation: 2, 3
- Atrazine degradation: 2, 2
- Oxidative phosphorylation: 2, 4
- Steroid metabolism: 2, 4
- Biosynthesis of siderophore group nonribosomal peptides: 2, 2
- Polyketide sugar unit biosynthesis: 2, 2
- Diterpenoid biosynthesis: 2, 1
- tRNA Charging: 2, 3
- Bile acid synthesis: 2, 10
- Taurine and hypotaurine metabolism: 2, 7
- Histone phosphorylation: 2, 5
- Limonene and pinene degradation: 2, 2
- Naphthalene degradation: 2, 4
- CoA catabolism: 2, 3
- Carbon fixation pathways in prokaryotes: 1, 4
- Glycine, serine and threonine metabolism: 1, 1
- Transport, extracellular: 1, 0
- C5-branched dibasic acid metabolism: 1, 1
- Nicotine degradation: 1, 1
- Heparan sulfate degradation: 1, 2
- Glycosphingolipid metabolism: 1, 2
- Arachidonic acid metabolism: 1, 2
- D-Arginine and D-ornithine metabolism: 1, 2
- Cyanoamino acid metabolism: 1, 2
- Lipoate metabolism: 1, 2
- Phosphatidylinositol phosphate metabolism: 1, 1
- Carbon fixation in photosynthetic organisms: 1, 1
- Isoquinoline alkaloid biosynthesis: 1, 1
- Selenoamino acid metabolism: 1, 3